iJO1366b (jarlemag/Metabolic-network-analysis): Valine, Leucine, and Isoleucine Metabolism
Organism: Escherichia coli str. K-12 substr. MG1655
16 reactions and 15 genes.

1. dihydroxy-acid dehydratase (2,3-dihydroxy-3-methylbutanoate), EC 4.2.1.9
   (R)-2,3-Dihydroxy-3-methylbutanoate -> 3-Methyl-2-oxobutanoate + H2O  (cytoplasm)
   Genes: ilvD

2. 2-isopropylmalate synthase, EC 4.1.3.12
   3-Methyl-2-oxobutanoate + Acetyl-CoA + H2O -> 3-Carboxy-3-hydroxy-4-methylpentanoate + Coenzyme A + H+  (cytoplasm)
   Genes: leuA

3. 2-isopropylmalate hydratase, EC 4.2.1.33
   2-Isopropylmaleate + H2O <-> 3-Carboxy-3-hydroxy-4-methylpentanoate  (cytoplasm)
   Genes: leuD and leuC

4. valine transaminase, EC 2.6.1.42
   2-Oxoglutarate + L-Valine <-> 3-Methyl-2-oxobutanoate + L-Glutamate  (cytoplasm)
   Genes: ilvE

5. Valine-pyruvate aminotransferase, EC 2.6.1.66
   3-Methyl-2-oxobutanoate + L-Alanine <-> Pyruvate + L-Valine  (cytoplasm)
   Genes: avtA

6. 2-aceto-2-hydroxybutanoate synthase, EC 2.2.1.6
   2-Oxobutanoate + H+ + Pyruvate -> (S)-2-Aceto-2-hydroxybutanoate + CO2  (cytoplasm)
   Genes: (ilvN and ilvB) or (ilvI and ilvH)

7. ketol-acid reductoisomerase (2-Acetolactate), EC 1.1.1.86
   (S)-2-Aceto-2-hydroxybutanoate + H+ + Nicotinamide adenine dinucleotide phosphate - reduced <-> (R)-2,3-Dihydroxy-3-methylpentanoate + Nicotinamide adenine dinucleotide phosphate  (cytoplasm)
   Genes: ilvC

8. Dihydroxy-acid dehydratase (2,3-dihydroxy-3-methylpentanoate), EC 4.2.1.9
   (R)-2,3-Dihydroxy-3-methylpentanoate -> (S)-3-Methyl-2-oxopentanoate + H2O  (cytoplasm)
   Genes: ilvD

9. isoleucine transaminase, EC 2.6.1.42
   2-Oxoglutarate + L-Isoleucine <-> (S)-3-Methyl-2-oxopentanoate + L-Glutamate  (cytoplasm)
   Genes: ilvE

10. leucine transaminase (irreversible), EC 2.6.1.42
   4-Methyl-2-oxopentanoate + L-Glutamate -> 2-Oxoglutarate + L-Leucine  (cytoplasm)
   Genes: ilvE or tyrB

11. acetolactate synthase, EC 4.1.3.18
   H+ + 2 Pyruvate -> (S)-2-Acetolactate + CO2  (cytoplasm)
   Genes: (ilvN and ilvB) or (ilvI and ilvH)

12. ketol-acid reductoisomerase (2,3-dihydroxy-3-methylbutanoate), EC 1.1.1.86
   (R)-2,3-Dihydroxy-3-methylbutanoate + Nicotinamide adenine dinucleotide phosphate <-> (S)-2-Acetolactate + H+ + Nicotinamide adenine dinucleotide phosphate - reduced  (cytoplasm)
   Genes: ilvC

13. 3-isopropylmalate dehydrogenase, EC 1.1.1.85
   3-Carboxy-2-hydroxy-4-methylpentanoate + Nicotinamide adenine dinucleotide -> 3-Carboxy-4-methyl-2-oxopentanoate + H+ + Nicotinamide adenine dinucleotide - reduced  (cytoplasm)
   Genes: leuB

14. 2-Oxo-4-methyl-3-carboxypentanoate decarboxylation, EC 1.1.1.85
   3-Carboxy-4-methyl-2-oxopentanoate + H+ -> 4-Methyl-2-oxopentanoate + CO2  (cytoplasm)
   Genes: none (spontaneous)

15. 3-isopropylmalate dehydratase, EC 4.2.1.33
   3-Carboxy-2-hydroxy-4-methylpentanoate <-> 2-Isopropylmaleate + H2O  (cytoplasm)
   Genes: leuD and leuC

16. L-threonine deaminase, EC 4.3.1.19
   L-Threonine -> 2-Oxobutanoate + Ammonium  (cytoplasm)
   Genes: tdcB or ilvA

Genes: ilvN, ilvB, ilvI, ilvH, ilvD, ilvE, leuB, leuD, leuC, leuA, ilvC, tyrB, tdcB, ilvA, avtA